Generated by homology with MetaCyc database (JunGeng/Microbiota-D3), a genome-scale metabolic model of Lachnospiraceae bacterium: subsystems with one or two reactions (part 1 of 5)

- 5,6-dihydro-2-naphthoyl-CoA + A(H2) -> an oxidized electron carrier + 5,6,7,8-tetrahydro-2-naphthoyl-CoA in the system. dihydro-2-naphthoyl-CoA reductase, encoded by WP_009255792.1 or WP_016360076.1. PMID 23646996.
Subsystem: naphthalene degradation (anaerobic)

- L-cysteine + H2O -> ammonium + hydrogen sulfide + pyruvate in the system. L-cysteine desulfhydrase;L-cysteine desulfidase (EC 4.4.1.1, 4.4.1.28), encoded by WP_009254627.1 or WP_009255163.1 or WP_009255346.1 or WP_025485602.1 or WP_044983850.1.
Subsystem: hydrogen sulfide biosynthesis II (mammalian)

- NAD+ + (S)-propane-1,2-diol <-> (S)-lactaldehyde + NADH + H+ in the system. L-1,2-propanediol oxidoreductase;L-lactaldehyde reductase (EC 1.1.1.77), encoded by WP_009254999.1.
Subsystem: L-lactaldehyde degradation (anaerobic)

- ethanol + hydrogen peroxide -> acetaldehyde + 2 H2O in the system. ethanol peroxidase (EC 1.11.1.6), encoded by WP_009250632.1.
Subsystem: ethanol degradation IV

- (S)-lactate + NAD+ <-> NADH + H+ + pyruvate in the system. L-lactate dehydrogenase (EC 1.1.1.27), encoded by WP_009255313.1 or WP_016359956.1.
Subsystem: pyruvate fermentation to lactate

- beta-D-fructofuranose 6-phosphate + L-glutamine <-> D-Glucosamine phosphate + L-glutamate in the system. glutamine:fructose-6-phosphate amidotransferase;D-glucosamine-6-phosphate synthase;glutaminemdashfructose-6-phosphate transaminase;glucosamine:fructose-6-phosphate aminotransferase;L-glutaminemdashD-fructose-6-phosphate aminotransferase;glucosamine-fructose-6-phosphate aminotransferase (EC 2.6.1.16), encoded by WP_009251228.1.
- D-Glucosamine phosphate <-> alpha-D-glucosamine 1-phosphate in the system. phosphoglucosamine mutase (EC 5.4.2.10), encoded by WP_009254641.1 or WP_016360004.1.
Subsystem: CMP-legionaminate biosynthesis I

- L-arabinonate -> 2-dehydro-3-deoxy-L-arabinonate + H2O in the system. L-arabinonate dehydratase;L-arabonate dehydratase (EC 4.2.1.25), encoded by WP_016360300.1.
Subsystem: L-arabinose degradation III

- L-arabinonate -> 2-dehydro-3-deoxy-L-arabinonate + H2O in the system. L-arabinonate dehydratase;L-arabonate dehydratase (EC 4.2.1.25), encoded by WP_016360300.1.
Subsystem: L-arabinose degradation IV

- butan-1-ol + NAD+ <-> butan-1-al + NADH + H+ in the system. butanol dehydrogenase;butyraldehyde reductase, encoded by WP_009254619.1 or WP_009255535.1.
Subsystem: butanol and isobutanol biosynthesis (engineered)

- L-arabinitol + NAD+ <-> L-xylulose + NADH + H+ in the system. L-arabitol dehydrogenase;L-arabinitol 4-dehydrogenase (EC 1.1.1.12), encoded by WP_009254898.1.
Subsystem: L-arabinose degradation II

- 2-dehydro-3-deoxy-D-gluconate 6-phosphate -> D-glyceraldehyde 3-phosphate + pyruvate in the system. 2-dehydro-3-deoxy-D-gluconate-6-phosphate aldolase;2-keto-3-deoxygluconate 6-phosphate aldolase;2-dehydro-3-deoxy-phosphogluconate aldolase;2-dehydro-3-deoxy-D-gluconate-6-phosphate D-glyceraldehyde-3-phosphate-lyase (pyruvate-forming) (EC 4.1.2.55, 4.1.2.14), encoded by WP_009251584.1 or WP_009255912.1.
Subsystem: D-glucosaminate degradation

- 2-dehydro-3-deoxy-D-gluconate 6-phosphate -> D-glyceraldehyde 3-phosphate + pyruvate in the system. 2-dehydro-3-deoxy-D-gluconate-6-phosphate aldolase;2-keto-3-deoxygluconate 6-phosphate aldolase;2-dehydro-3-deoxy-phosphogluconate aldolase;2-dehydro-3-deoxy-D-gluconate-6-phosphate D-glyceraldehyde-3-phosphate-lyase (pyruvate-forming) (EC 4.1.2.55, 4.1.2.14), encoded by WP_009251584.1 or WP_009255912.1.
Subsystem: Entner-Doudoroff shunt

- inosine + phosphate <-> hypoxanthine + alpha-D-ribose-1-phosphate in the system. inosine phosphorylase (EC 2.4.2.1), encoded by WP_009252300.1. PMID 11337031.
- hypoxanthine + 5-phospho-alpha-D-ribose 1-diphosphate -> IMP + diphosphate in the system. hypoxanthine phosphoribosyltransferase (EC 2.4.2.8), encoded by WP_009255975.1.
Subsystem: adenine and adenosine salvage III

- inosine + phosphate <-> hypoxanthine + alpha-D-ribose-1-phosphate in the system. inosine phosphorylase (EC 2.4.2.1), encoded by WP_009252300.1. PMID 11337031.
- AMP + H2O -> adenosine + phosphate in the system. AMP phosphatase;AMP 5'-nucleotidase;AMP phosphohydrolase;5'-AMP nucleotidase (EC 3.1.3.5), encoded by WP_009250876.1.
Subsystem: adenosine nucleotides degradation II

- (indol-3-yl)pyruvate + NADH + H+ -> (R)-3-(indol-3-yl)lactate + NAD+ in the system. indole-3-lactate dehydrogenase;indole-3-pyruvate reductase (EC 1.1.1.110), encoded by WP_009255811.1. PMID 18566668.
Subsystem: L-tryptophan degradation IV (via indole-3-lactate)

- (indol-3-yl)pyruvate + NADH + H+ -> (R)-3-(indol-3-yl)lactate + NAD+ in the system. indole-3-lactate dehydrogenase;indole-3-pyruvate reductase (EC 1.1.1.110), encoded by WP_009255811.1. PMID 18566668.
Subsystem: L-tryptophan degradation XIII (Stickland reaction)

- IMP + NAD+ + H2O <-> NADH + H+ + XMP in the system. IMP dehydrogenase;inosine-5'-monophosphate dehydrogenase;inosine 5'-monophosphate dehydrogenase (EC 1.1.1.205), encoded by WP_009250343.1 or WP_009254436.1.
Subsystem: adenosine nucleotides degradation I

- IMP + NAD+ + H2O <-> NADH + H+ + XMP in the system. IMP dehydrogenase;inosine-5'-monophosphate dehydrogenase;inosine 5'-monophosphate dehydrogenase (EC 1.1.1.205), encoded by WP_009250343.1 or WP_009254436.1.
- phosphate + xanthosine -> alpha-D-ribose-1-phosphate + xanthine in the system. xanthosine phosphorylase;purine nucleoside phosphorylase (EC 2.4.2.1), encoded by WP_009252300.1. PMID 11337031, 12180982.
Subsystem: inosine 5'-phosphate degradation

- hypoxanthine + 5-phospho-alpha-D-ribose 1-diphosphate -> IMP + diphosphate in the system. hypoxanthine phosphoribosyltransferase (EC 2.4.2.8), encoded by WP_009255975.1.
- adenine + 5-phospho-alpha-D-ribose 1-diphosphate -> AMP + diphosphate in the system. adenine phosphoribosyltransferase (EC 2.4.2.7), encoded by WP_009250066.1.
Subsystem: adenine salvage

- ATP + bacimethrin -> AMP + bacimethrin pyrophosphate + H+ in the system. bacimethrin diphosphokinase, encoded by WP_009252919.1. PMID 24654570.
Subsystem: bacimethrin and bacimethrin pyrophosphate biosynthesis

- Maltose + H2O -> 2 D-Glucose in the system. alpha-glucosidase (EC 3.2.1.20), encoded by WP_009256013.1.
Subsystem: starch degradation I

- (R)-glycerate + NAD(P)+ <-> NADH-P-OR-NOP + hydroxypyruvate + H+ in the system. hydroxypyruvate reductase;hydroxypyruvate oxidoreductase;hydroxypyruvate reductase Me (EC 1.1.1.81), encoded by WP_009254067.1 or WP_009254253.1 or WP_009254257.1 or WP_009254275.1 or WP_009256531.1.
Subsystem: L-serine biosynthesis II

- L-cysteine + -Cys- -> L-alanine + 3-disulfanylalanine residue in the system. cysteine desulfurase;L-cysteine desulfurase (EC 2.8.1.7), encoded by WP_009251473.1 or WP_009252981.1.
Subsystem: [2Fe-2S] iron-sulfur cluster biosynthesis

- NADH + 3-(4-hydroxyphenyl)pyruvate + H+ -> (R)-3-(4-hydroxyphenyl)lactate + NAD+ in the system. 3-(4-hydroxyphenyl)pyruvate reductase (EC 1.1.1.110), encoded by WP_009255811.1.
Subsystem: 4-hydroxybenzoate biosynthesis I (eukaryotes)

- NADH + 3-(4-hydroxyphenyl)pyruvate + H+ -> (R)-3-(4-hydroxyphenyl)lactate + NAD+ in the system. 3-(4-hydroxyphenyl)pyruvate reductase (EC 1.1.1.110), encoded by WP_009255811.1.
Subsystem: L-tyrosine degradation V (Stickland reaction)

- 5-METHYL-THF-GLU-N + L-homocysteine -> L-methionine + H4PteGlun in the system. cob(I)alamin-dependent methionine synthase (EC 2.1.1.13), encoded by WP_009252636.1.
- 5-methyltetrahydropteroyl tri-L-glutamate + L-homocysteine <-> tetrahydropteroyl tri-L-glutamate + L-methionine in the system. cobalamin-independent homocysteine transmethylase;cobalamin-independent methionine synthase;5-methyltetrahydropteroyltriglutamate:homocysteine S-methyltransferase;homocysteine methyltransferase (EC 2.1.1.14), encoded by WP_009004413.1.
Subsystem: L-methionine biosynthesis III

- 5-METHYL-THF-GLU-N + L-homocysteine -> L-methionine + H4PteGlun in the system. cob(I)alamin-dependent methionine synthase (EC 2.1.1.13), encoded by WP_009252636.1.
Subsystem: L-methionine salvage from L-homocysteine

- 5-methyltetrahydropteroyl tri-L-glutamate + L-homocysteine <-> tetrahydropteroyl tri-L-glutamate + L-methionine in the system. cobalamin-independent homocysteine transmethylase;cobalamin-independent methionine synthase;5-methyltetrahydropteroyltriglutamate:homocysteine S-methyltransferase;homocysteine methyltransferase (EC 2.1.1.14), encoded by WP_009004413.1.
- 2-iminopropanoate + H2O -> ammonium + pyruvate in the system. 2-iminopropanoate deaminase (EC 3.5.99.10), encoded by WP_009250160.1 or WP_009250936.1.
Subsystem: L-methionine biosynthesis II (plants)

- 5-methyltetrahydropteroyl tri-L-glutamate + L-homocysteine <-> tetrahydropteroyl tri-L-glutamate + L-methionine in the system. cobalamin-independent homocysteine transmethylase;cobalamin-independent methionine synthase;5-methyltetrahydropteroyltriglutamate:homocysteine S-methyltransferase;homocysteine methyltransferase (EC 2.1.1.14), encoded by WP_009004413.1.
Subsystem: S-adenosyl-L-methionine cycle I

- [1-(2-amino-7-methyl-4-oxo-7,8-dihydro-3H-pteridin-6-yl)]ethyl diphosphate + 4-(beta-D-ribofuranosyl)aminobenzene-5'-phosphate -> [1-(2-amino-7-methyl-4-oxo-7,8-dihydro-3H-pteridin-6-yl)]ethyl-4-(beta-D-ribofuranosyl)aminobenzene 5'-phosphate + diphosphate in the system. dihydropteroate synthase (EC 2.5.1.105), encoded by WP_081330121.1.
Subsystem: tetrahydromethanopterin biosynthesis

- coenzyme A + (S)-lactaldehyde + NAD+ <-> (S)-lactoyl-CoA + NADH + H+ in the system. CoA-dependent (S)-lactaldehyde dehydrogenase (EC 1.2.1.87), encoded by WP_009252939.1. PMID 25007409.
- coenzyme A + (R)-lactaldehyde + NAD+ <-> (R)-lactoyl-CoA + NADH + H+ in the system. CoA-dependent (R)-lactaldehyde dehydrogenase (EC 1.2.1.87), encoded by WP_009252939.1. PMID 25007409.
Subsystem: 1,2-propanediol biosynthesis from lactate (engineered)

- coproporphyrinogen III + 2 S-Adenosyl-L-methionine -> 2 CO2 + 2 5'-deoxyadenosine + 2 L-methionine + protoporphyrinogen IX in the system. coproporphyrinogen dehydrogenase;coproporphyrinogen III dehydrogenase (EC 1.3.98.3), encoded by WP_009253114.1 or WP_016359803.1.
Subsystem: 3,8-divinyl-chlorophyllide a biosynthesis II (anaerobic)

- coproporphyrinogen III + 2 S-Adenosyl-L-methionine -> 2 CO2 + 2 5'-deoxyadenosine + 2 L-methionine + protoporphyrinogen IX in the system. coproporphyrinogen dehydrogenase;coproporphyrinogen III dehydrogenase (EC 1.3.98.3), encoded by WP_009253114.1 or WP_016359803.1.
Subsystem: heme b biosynthesis II (anaerobic)

- (7,8-dihydropterin-6-yl)methyl diphosphate + 4-aminobenzoate -> 7,8-dihydropteroate + diphosphate in the system. (2-amino-4-hydroxy-7,8-dihydropteridin-6-yl)methyl-diphosphate:4-aminobenzoate 2-amino-4-hydroxydihydropteridine-6-methenyltransferase;dihydropteroate synthase (EC 2.5.1.15), encoded by WP_009250116.1.
- 7,8-dihydropteroate + ATP + L-glutamate -> ADP + 7,8-dihydrofolate monoglutamate + H+ + phosphate in the system. dihydrofolate synthetase;folylpolyglutamate synthase (EC 6.3.2.12), encoded by WP_009255750.1.
Subsystem: tetrahydrofolate biosynthesis

- 6-(hydroxymethyl)-7,8-dihydropterin + ATP -> AMP + (7,8-dihydropterin-6-yl)methyl diphosphate + H+ in the system. 2-amino-4-hydroxy-6-hydroxymethyldihydropteridine pyrophosphokinase;ATP:2-amino-4-hydroxy-6-hydroxymethyl-7,8-dihydropteridine 6-diphosphotransferase;2-amino-4-hydroxy-6-hydroxymethyldihydropteridine diphosphokinase;6-hydroxymethyl-7,8-dihydropterin pyrophosphokinase (EC 2.7.6.3), encoded by WP_009250115.1.
- GTP + H2O -> 7,8-dihydroneopterin 3'-triphosphate + formate + H+ in the system. GTP cyclohydrolase;GTP cyclohydrolase I (EC 3.5.4.16), encoded by WP_071699525.1.
Subsystem: 6-hydroxymethyl-dihydropterin diphosphate biosynthesis I

- 6-(hydroxymethyl)-7,8-dihydropterin + ATP -> AMP + (7,8-dihydropterin-6-yl)methyl diphosphate + H+ in the system. 2-amino-4-hydroxy-6-hydroxymethyldihydropteridine pyrophosphokinase;ATP:2-amino-4-hydroxy-6-hydroxymethyl-7,8-dihydropteridine 6-diphosphotransferase;2-amino-4-hydroxy-6-hydroxymethyldihydropteridine diphosphokinase;6-hydroxymethyl-7,8-dihydropterin pyrophosphokinase (EC 2.7.6.3), encoded by WP_009250115.1.
Subsystem: 6-hydroxymethyl-dihydropterin diphosphate biosynthesis II (Methanocaldococcus)

- 6-(hydroxymethyl)-7,8-dihydropterin + ATP -> AMP + (7,8-dihydropterin-6-yl)methyl diphosphate + H+ in the system. 2-amino-4-hydroxy-6-hydroxymethyldihydropteridine pyrophosphokinase;ATP:2-amino-4-hydroxy-6-hydroxymethyl-7,8-dihydropteridine 6-diphosphotransferase;2-amino-4-hydroxy-6-hydroxymethyldihydropteridine diphosphokinase;6-hydroxymethyl-7,8-dihydropterin pyrophosphokinase (EC 2.7.6.3), encoded by WP_009250115.1.
Subsystem: 6-hydroxymethyl-dihydropterin diphosphate biosynthesis III (Chlamydia)

- 6-(hydroxymethyl)-7,8-dihydropterin + ATP -> AMP + (7,8-dihydropterin-6-yl)methyl diphosphate + H+ in the system. 2-amino-4-hydroxy-6-hydroxymethyldihydropteridine pyrophosphokinase;ATP:2-amino-4-hydroxy-6-hydroxymethyl-7,8-dihydropteridine 6-diphosphotransferase;2-amino-4-hydroxy-6-hydroxymethyldihydropteridine diphosphokinase;6-hydroxymethyl-7,8-dihydropterin pyrophosphokinase (EC 2.7.6.3), encoded by WP_009250115.1.
- GTP + H2O -> 7,8-dihydroneopterin 3'-triphosphate + formate + H+ in the system. GTP cyclohydrolase;GTP cyclohydrolase I (EC 3.5.4.16), encoded by WP_071699525.1.
Subsystem: 6-hydroxymethyl-dihydropterin diphosphate biosynthesis IV (Plasmodium)

- 6-(hydroxymethyl)-7,8-dihydropterin + ATP -> AMP + (7,8-dihydropterin-6-yl)methyl diphosphate + H+ in the system. 2-amino-4-hydroxy-6-hydroxymethyldihydropteridine pyrophosphokinase;ATP:2-amino-4-hydroxy-6-hydroxymethyl-7,8-dihydropteridine 6-diphosphotransferase;2-amino-4-hydroxy-6-hydroxymethyldihydropteridine diphosphokinase;6-hydroxymethyl-7,8-dihydropterin pyrophosphokinase (EC 2.7.6.3), encoded by WP_009250115.1.
Subsystem: 6-hydroxymethyl-dihydropterin diphosphate biosynthesis V (Pyrococcus)

- guanosine + phosphate <-> guanine + alpha-D-ribose-1-phosphate in the system. guanosine phosphorylase (EC 2.4.2.15, 2.4.2.1), encoded by WP_009252300.1.
- guanine + 5-phospho-alpha-D-ribose 1-diphosphate -> GMP + diphosphate in the system. guanine phosphoribosyltransferase (EC 2.4.2.8), encoded by WP_009255975.1.
Subsystem: guanine and guanosine salvage

- guanine + 5-phospho-alpha-D-ribose 1-diphosphate -> GMP + diphosphate in the system. guanine phosphoribosyltransferase (EC 2.4.2.8), encoded by WP_009255975.1.
Subsystem: guanine and guanosine salvage II

- GTP + H2O -> 7,8-dihydroneopterin 3'-triphosphate + formate + H+ in the system. GTP cyclohydrolase;GTP cyclohydrolase I (EC 3.5.4.16), encoded by WP_071699525.1.
Subsystem: drosopterin and aurodrosopterin biosynthesis

- GTP + H2O -> 7,8-dihydroneopterin 3'-triphosphate + formate + H+ in the system. GTP cyclohydrolase;GTP cyclohydrolase I (EC 3.5.4.16), encoded by WP_071699525.1.
Subsystem: erythro-tetrahydrobiopterin biosynthesis I

- GTP + H2O -> 7,8-dihydroneopterin 3'-triphosphate + formate + H+ in the system. GTP cyclohydrolase;GTP cyclohydrolase I (EC 3.5.4.16), encoded by WP_071699525.1.
Subsystem: erythro-tetrahydrobiopterin biosynthesis II

- GTP + H2O -> 7,8-dihydroneopterin 3'-triphosphate + formate + H+ in the system. GTP cyclohydrolase;GTP cyclohydrolase I (EC 3.5.4.16), encoded by WP_071699525.1.
Subsystem: preQ0 biosynthesis

- GTP + H2O -> 7,8-dihydroneopterin 3'-triphosphate + formate + H+ in the system. GTP cyclohydrolase;GTP cyclohydrolase I (EC 3.5.4.16), encoded by WP_071699525.1.
Subsystem: tetrahydromonapterin biosynthesis

- GTP + H2O -> 7,8-dihydroneopterin 3'-triphosphate + formate + H+ in the system. GTP cyclohydrolase;GTP cyclohydrolase I (EC 3.5.4.16), encoded by WP_071699525.1.
Subsystem: threo-tetrahydrobiopterin biosynthesis

- an oxidized electron carrier + glycine + GTP + (-)CH2H4folate + H2O + a tRNA uridine34 -> DIHYDROFOLATE-GLU-N + A(H2) + GDP + 2 H+ + phosphate + 5-carbo-me-ami-me-ur-34-tRNALeu in the system. 5-carboxymethylaminomethyluridineuridine-[tRNA] synthase;5-carboxymethylaminomethyluridine-tRNA synthase, encoded by WP_009255053.1.
- L-cysteine + -Cys- -> L-alanine + C15812 in the system. cysteine desulfurase;L-cysteine:[protein cysteine] sulfurtransferase, encoded by WP_009251473.1 or WP_009252981.1.
Subsystem: tRNA-uridine 2-thiolation (yeast mitochondria)

- ATP + dGMP <-> ADP + dGDP in the system. dGMP kinase;deoxyguanylate kinase (EC 2.7.4.13, 2.7.4.12), encoded by WP_016360264.1.
- ATP + dGDP -> ADP + dGTP in the system. dGDP kinase (EC 2.7.4.6), encoded by WP_009256119.1.
Subsystem: purine deoxyribonucleosides salvage

- (R)-S-lactoylglutathione + H2O -> (R)-lactate + glutathione + H+ in the system. S-lactoylglutathione hydrolase;glyoxalase II (cytoplasmic);hydroxyacylglutathione hydrolase (EC 3.1.2.6), encoded by WP_009250064.1.
Subsystem: methylglyoxal degradation I

- L-serine + H4PteGlun <-> glycine + (-)CH2H4folate + H2O in the system. serine hydroxymethyltransferase;5,10-methylenetetrahydrofolate:glycine hydroxymethyltransferase (EC 2.1.2.1), encoded by WP_009250870.1.
- ATP + formate + H4PteGlun <-> ADP + FORMYL-THF-GLU-N + phosphate in the system. formate--tetrahydrofolate ligase;formate:tetrahydrofolate ligase;formyltetrahydrofolate synthetase;formate:tetrahydropteroylpolyglutamate ligase;formate-tetrahydrofolate ligase (EC 6.3.4.3), encoded by WP_009252828.1.
Subsystem: folate polyglutamylation

- L-serine + H4PteGlun <-> glycine + (-)CH2H4folate + H2O in the system. serine hydroxymethyltransferase;5,10-methylenetetrahydrofolate:glycine hydroxymethyltransferase (EC 2.1.2.1), encoded by WP_009250870.1.
- 2-iminopropanoate + H2O -> ammonium + pyruvate in the system. 2-iminopropanoate deaminase (EC 3.5.99.10), encoded by WP_009250160.1 or WP_009250936.1.
Subsystem: glycine betaine degradation I

- L-serine + H4PteGlun <-> glycine + (-)CH2H4folate + H2O in the system. serine hydroxymethyltransferase;5,10-methylenetetrahydrofolate:glycine hydroxymethyltransferase (EC 2.1.2.1), encoded by WP_009250870.1.
Subsystem: glycine betaine degradation II (mammalian)

- L-serine + H4PteGlun <-> glycine + (-)CH2H4folate + H2O in the system. serine hydroxymethyltransferase;5,10-methylenetetrahydrofolate:glycine hydroxymethyltransferase (EC 2.1.2.1), encoded by WP_009250870.1.
Subsystem: glycine biosynthesis I

- 2 glyoxylate + H+ -> CO2 + tartronate semialdehyde in the system. glyoxylate carboligase (EC 4.1.1.47), encoded by WP_009254265.1.
- ATP + (R)-glycerate -> 2-phospho-D-glycerate + ADP + H+ in the system. glycerate 2-kinase (EC 2.7.1.165), encoded by WP_009254251.1 or WP_009255255.1 or WP_025485424.1.
Subsystem: glycolate and glyoxylate degradation I

- phosphonoacetaldehyde + oxaloacetate + H+ -> CO2 + 2-keto-4-hydroxy-5-phosphopentanoate in the system. phosphonoacetaldehyde aldolase, encoded by WP_009251299.1. PMID 20142038.
Subsystem: rhizocticin A and B biosynthesis

- L-alanyl-L-glutamate + H2O -> L-glutamate + L-alanine in the system. alanylglutamate dipeptidase (EC 3.4.13.18), encoded by WP_009250692.1.
Subsystem: muropeptide degradation

- ethylene glycol + NAD+ <-> glycolaldehyde + NADH + H+ in the system. glycolaldehyde reductase (EC 1.1.1.77), encoded by WP_009254999.1.
Subsystem: ethylene glycol degradation

- ATP + glycerol <-> ADP + sn-glycerol 3-phosphate + H+ in the system. glycerol kinase (EC 2.7.1.30), encoded by WP_009254556.1 or WP_009254864.1.
Subsystem: glycerol degradation I

- glycerol + NAD+ <-> dihydroxyacetone + NADH + H+ in the system. glycerol dehydrogenase (EC 1.1.1.6), encoded by WP_009256082.1.
Subsystem: glycerol degradation II

- glycerol + NAD+ <-> dihydroxyacetone + NADH + H+ in the system. glycerol dehydrogenase (EC 1.1.1.6), encoded by WP_009256082.1.
Subsystem: glycerol degradation V

- glycerone phosphate + NADH-P-OR-NOP + H+ -> sn-glycerol 3-phosphate + NAD(P)+ in the system. glycerol-3-phosphate dehydrogenase (EC 1.1.1.94), encoded by WP_009256394.1.
- CTP + 1-acyl-2-hexadecenoyl-sn-glycero-3-phosphate + H+ -> CDP-DAG + diphosphate in the system. phosphatidate cytidylyltransferase;CTP:phosphatidate cytidyltransferase;CDP-diacylglycerol synthase (EC 2.7.7.41), encoded by WP_009253070.1.
Subsystem: CDP-diacylglycerol biosynthesis I

- glycerone phosphate + NADH-P-OR-NOP + H+ -> sn-glycerol 3-phosphate + NAD(P)+ in the system. glycerol-3-phosphate dehydrogenase (EC 1.1.1.94), encoded by WP_009256394.1.
- CTP + 1-acyl-2-hexadecenoyl-sn-glycero-3-phosphate + H+ -> CDP-DAG + diphosphate in the system. phosphatidate cytidylyltransferase;CTP:phosphatidate cytidyltransferase;CDP-diacylglycerol synthase (EC 2.7.7.41), encoded by WP_009253070.1.
Subsystem: CDP-diacylglycerol biosynthesis II

- ATP + L-glutamate -> ADP + gamma-L-glutamyl 5-phosphate in the system. glutamate 5-kinase;gamma-glutamyl kinase (EC 2.7.2.11), encoded by WP_009252790.1.
- gamma-L-glutamyl 5-phosphate + NADPH + H+ -> L-glutamate-5-semialdehyde + NADP+ + phosphate in the system. glutamate-5-semialdehyde dehydrogenase;gamma-glutamyl phosphate reductase (EC 1.2.1.41), encoded by WP_009252787.1.
Subsystem: L-Ndelta-acetylornithine biosynthesis

- ATP + L-glutamate -> ADP + gamma-L-glutamyl 5-phosphate in the system. glutamate 5-kinase;gamma-glutamyl kinase (EC 2.7.2.11), encoded by WP_009252790.1.
- gamma-L-glutamyl 5-phosphate + NADPH + H+ -> L-glutamate-5-semialdehyde + NADP+ + phosphate in the system. glutamate-5-semialdehyde dehydrogenase;gamma-glutamyl phosphate reductase (EC 1.2.1.41), encoded by WP_009252787.1.
Subsystem: L-ornithine biosynthesis II

- L-glutamate + NADP+ + H2O <-> 2-oxoglutarate + ammonium + NADPH + H+ in the system. glutamate dehydrogenase 1 (NADP-dependent);glutamate dehydrogenase 2 (NADP-dependent);glutamate dehydrogenase (NADP-dependent);L-glutamate:NADP+ oxidoreductase (deaminating) (EC 1.4.1.4), encoded by WP_009252102.1.
Subsystem: L-glutamate biosynthesis III

- L-glutamate + NADP+ + H2O <-> 2-oxoglutarate + ammonium + NADPH + H+ in the system. glutamate dehydrogenase 1 (NADP-dependent);glutamate dehydrogenase 2 (NADP-dependent);glutamate dehydrogenase (NADP-dependent);L-glutamate:NADP+ oxidoreductase (deaminating) (EC 1.4.1.4), encoded by WP_009252102.1.
Subsystem: nitrate reduction V (assimilatory)

- L-glutamate + NADP+ + H2O <-> 2-oxoglutarate + ammonium + NADPH + H+ in the system. glutamate dehydrogenase 1 (NADP-dependent);glutamate dehydrogenase 2 (NADP-dependent);glutamate dehydrogenase (NADP-dependent);L-glutamate:NADP+ oxidoreductase (deaminating) (EC 1.4.1.4), encoded by WP_009252102.1.
Subsystem: nitrate reduction VI (assimilatory)

- 2-oxoglutarate + L-glutamine + NADH + H+ -> 2 L-glutamate + NAD+ in the system. glutamate synthase (NADH-dependent) (EC 1.4.1.14), encoded by WP_009254229.1 or WP_009254230.1.
Subsystem: L-glutamate biosynthesis IV

- 2-oxoglutarate + L-glutamine + NADH + H+ -> 2 L-glutamate + NAD+ in the system. glutamate synthase (NADH-dependent) (EC 1.4.1.14), encoded by WP_009254229.1 or WP_009254230.1.
Subsystem: ammonia assimilation cycle I

- aldehydo-D-glucuronate + NADPH + H+ -> L-gulonate + NADP+ in the system. D-glucuronate reductase (EC 1.1.1.19), encoded by WP_009253762.1.
Subsystem: D-glucuronate degradation I

- aldehydo-D-glucuronate + NADPH + H+ -> L-gulonate + NADP+ in the system. D-glucuronate reductase (EC 1.1.1.19), encoded by WP_009253762.1.
Subsystem: L-ascorbate biosynthesis IV

- aldehydo-D-glucuronate <-> (2S,3S,4S)-2,3,4,6-tetrahydroxy-5-oxohexanoate in the system. D-glucuronate isomerase (EC 5.3.1.12), encoded by WP_009251970.1 or WP_009253209.1.
Subsystem: beta-D-glucuronide and D-glucuronate degradation

- 1-O-sinapoyl-beta-D-glucose + cyanidin 3-O-[2"-O-(2"'-O-(sinapoyl) xylosyl) 6"-O-(p-coumaroyl) glucoside] 5-O-[6""-O-(malonyl) glucoside -> cyanidin 3-O-[2"-O-(2"'-O-(sinapoyl) xylosyl) 6"-O-(p-O-(glucosyl)-p-coumaroyl) glucoside] 5-O-[6""-O-(malonyl) glucoside + H+ + sinapate in the system. cyanidin 3-O-[2"-O-(2"'-O-(sinapoyl) xylosyl) 6"-O-(p-O-(glucosyl)-p-coumaroyl) glucoside] 5-O-[6""-O-(malonyl) glucoside] sinapoylglucose glucosyltransferase, encoded by WP_009250738.1. PMID 23298714.
Subsystem: anthocyanidin modification (Arabidopsis)

- alpha-D-glucosamine 6-phosphate + H2O <-> ammonium + beta-D-fructofuranose 6-phosphate in the system. glucosamine 6-phosphate isomerase;glucosamine-6-phosphate deaminase (EC 3.5.99.6), encoded by WP_009256467.1.
- N-Acetyl-D-glucosamine 6-phosphate + H2O -> acetate + D-Glucosamine phosphate in the system. N-acetylglucosamine-6-phosphate deacetylase (EC 3.5.1.25), encoded by WP_009256466.1.
Subsystem: N-acetylglucosamine degradation I

- alpha-D-glucosamine 6-phosphate + H2O <-> ammonium + beta-D-fructofuranose 6-phosphate in the system. glucosamine 6-phosphate isomerase;glucosamine-6-phosphate deaminase (EC 3.5.99.6), encoded by WP_009256467.1.
- beta-D-glucosaminyl-(1rarr4)-N-acetyl-D-glucosamine + H2O -> GLUM + N-Acetyl-D-glucosamine in the system. 2-acetamido-4-O-(2-amino-2-deoxy-beta-D-glucopyranosyl)-2-deoxy-D-glucose exo-beta-D-glucosaminidase, encoded by WP_009250837.1 or WP_044984164.1. PMID 12923090.
Subsystem: chitin degradation I (archaea)

- 1D-myo-inositol 1-monophosphate + H2O -> myo-inositol + phosphate in the system. inositol-1-phosphate monophosphatase;myo-inositol 1-phosphate monophosphatase;inositol-1(or 4)-monophosphatase;myo-inositol-1-phosphate monophosphatase;inositol-phosphate phosphatase (EC 3.1.3.25), encoded by WP_009255755.1.
- 1D-myo-inositol 2-monophosphate + H2O -> myo-inositol + phosphate in the system. myo-inositol-monophosphate phosphohydrolase;inositol monophosphatase (EC 3.1.3.25), encoded by WP_009255755.1.
Subsystem: phytate degradation I

- ATP + D-Glucose -> ADP + D-glucose-6-phosphate + H+ in the system. glucokinase;alpha-D-glucopyranose 6-kinase;ATP:D-glucose 6-phosphotransferase;hexokinase (EC 2.7.1.1, 2.7.1.2), encoded by WP_009251201.1 or WP_009251206.1 or WP_009251560.1 or WP_009253530.1 or WP_009253658.1 or WP_009256199.1 or WP_016360066.1.
- alpha-D-glucopyranose 1-phosphate <-> D-glucose-6-phosphate in the system. phosphoglucomutase;alpha-phosphoglucomutase (EC 5.4.2.2), encoded by WP_009251235.1.
Subsystem: GDP-glucose biosynthesis

- ATP + D-Glucose -> ADP + D-glucose-6-phosphate + H+ in the system. glucokinase;alpha-D-glucopyranose 6-kinase;ATP:D-glucose 6-phosphotransferase;hexokinase (EC 2.7.1.1, 2.7.1.2), encoded by WP_009251201.1 or WP_009251206.1 or WP_009251560.1 or WP_009253530.1 or WP_009253658.1 or WP_009256199.1 or WP_016360066.1.
- alpha-D-glucopyranose 1-phosphate <-> D-glucose-6-phosphate in the system. phosphoglucomutase;alpha-phosphoglucomutase (EC 5.4.2.2), encoded by WP_009251235.1.
Subsystem: glucose and glucose-1-phosphate degradation

- alpha,alpha-trehalose 6-phosphate + H2O -> D-glucose-6-phosphate + D-Glucose in the system. trehalose-6-phosphate hydrolase (EC 3.2.1.93), encoded by WP_009251016.1 or WP_009251022.1 or WP_009252234.1 or WP_009253177.1 or WP_016359741.1.
- ATP + D-Glucose -> ADP + D-glucose-6-phosphate + H+ in the system. glucokinase;alpha-D-glucopyranose 6-kinase;ATP:D-glucose 6-phosphotransferase;hexokinase (EC 2.7.1.1, 2.7.1.2), encoded by WP_009251201.1 or WP_009251206.1 or WP_009251560.1 or WP_009253530.1 or WP_009253658.1 or WP_009256199.1 or WP_016360066.1.
Subsystem: trehalose degradation I (low osmolarity)

- ATP + D-Glucose -> ADP + D-glucose-6-phosphate + H+ in the system. glucokinase;alpha-D-glucopyranose 6-kinase;ATP:D-glucose 6-phosphotransferase;hexokinase (EC 2.7.1.1, 2.7.1.2), encoded by WP_009251201.1 or WP_009251206.1 or WP_009251560.1 or WP_009253530.1 or WP_009253658.1 or WP_009256199.1 or WP_016360066.1.
Subsystem: trehalose degradation II (cytosolic)

- ATP + D-Glucose -> ADP + D-glucose-6-phosphate + H+ in the system. glucokinase;alpha-D-glucopyranose 6-kinase;ATP:D-glucose 6-phosphotransferase;hexokinase (EC 2.7.1.1, 2.7.1.2), encoded by WP_009251201.1 or WP_009251206.1 or WP_009251560.1 or WP_009253530.1 or WP_009253658.1 or WP_009256199.1 or WP_016360066.1.
Subsystem: trehalose degradation IV

- ATP + D-Glucose -> ADP + D-glucose-6-phosphate + H+ in the system. glucokinase;alpha-D-glucopyranose 6-kinase;ATP:D-glucose 6-phosphotransferase;hexokinase (EC 2.7.1.1, 2.7.1.2), encoded by WP_009251201.1 or WP_009251206.1 or WP_009251560.1 or WP_009253530.1 or WP_009253658.1 or WP_009256199.1 or WP_016360066.1.
- alpha-D-glucopyranose 1-phosphate <-> D-glucose-6-phosphate in the system. phosphoglucomutase;alpha-phosphoglucomutase (EC 5.4.2.2), encoded by WP_009251235.1.
Subsystem: trehalose degradation V

- ATP + alpha-D-glucopyranose 1-phosphate + H+ -> ADP-alpha-D-glucose + diphosphate in the system. ADP-glucose pyrophosphorylase;glucose 1-phosphate adenylyltransferase;glucose-1-phosphate adenylyltransferase (EC 2.7.7.27), encoded by WP_009250296.1 or WP_009250297.1 or WP_009251893.1 or WP_025482526.1.
- alpha-D-glucopyranose 1-phosphate <-> D-glucose-6-phosphate in the system. phosphoglucomutase;alpha-phosphoglucomutase (EC 5.4.2.2), encoded by WP_009251235.1.
Subsystem: glycogen biosynthesis I (from ADP-D-Glucose)

- D-glucose-6-phosphate + NADP+ -> 6-phospho D-glucono-1,5-lactone + NADPH + H+ in the system. glucose-6-phosphate dehydrogenase;glucose-6-phosphate 1-dehydrogenase;NADP+-dependent glucose-6-phosphate dehydrogenase (EC 1.1.1.49), encoded by WP_009255707.1.
- D-glucose-6-phosphate <-> beta-D-fructofuranose 6-phosphate in the system. phosphohexose isomerase;phosphoglucose isomerase;glucose-6-phosphate isomerase;Glucose-6-phosphate isomerase;glucose 6-phosphate isomerase (EC 5.3.1.9), encoded by WP_009256528.1.
Subsystem: formaldehyde oxidation I

- D-glucose-6-phosphate + NADP+ -> 6-phospho D-glucono-1,5-lactone + NADPH + H+ in the system. glucose-6-phosphate dehydrogenase;glucose-6-phosphate 1-dehydrogenase;NADP+-dependent glucose-6-phosphate dehydrogenase (EC 1.1.1.49), encoded by WP_009255707.1.
- D-gluconate 6-phosphate + NADP+ -> CO2 + NADPH + D-ribulose 5-phosphate in the system. 6-phosphogluconate dehydrogenase, decarboxylating;6-phosphogluconate dehydrogenase (decarboxylating) (EC 1.1.1.44), encoded by WP_009255708.1.
Subsystem: pentose phosphate pathway (oxidative branch) I

- D-glucose-6-phosphate + NADP+ -> 6-phospho D-glucono-1,5-lactone + NADPH + H+ in the system. glucose-6-phosphate dehydrogenase;glucose-6-phosphate 1-dehydrogenase;NADP+-dependent glucose-6-phosphate dehydrogenase (EC 1.1.1.49), encoded by WP_009255707.1.
Subsystem: superpathway of glycolysis and the Entner-Doudoroff pathway

- ATP + 6-deoxy-6-sulfo-D-fructose -> ADP + 6-deoxy-6-sulfo-D-fructose 1-phosphate + H+ in the system. 6-deoxy-6-sulfofructose kinase (EC 2.7.1.184), encoded by WP_009252513.1 or WP_009256262.1. PMID 24463506.
Subsystem: sulfoquinovose degradation I

- 2-O-(6-phospho-alpha-D-mannosyl)-D-glycerate + H2O -> D-mannose-6-phosphate + (R)-glycerate in the system. 2-O-(6-phospho-alpha-mannosyl)-D-glycerate hydrolase (EC 3.2.1.170), encoded by WP_009254880.1 or WP_009255997.1.
- ATP + (R)-glycerate -> 2-phospho-D-glycerate + ADP + H+ in the system. glycerate 2-kinase (EC 2.7.1.165), encoded by WP_009254251.1 or WP_009255255.1 or WP_025485424.1.
Subsystem: 2-O-alpha-mannosyl-D-glycerate degradation

- NADH-P-OR-NOP + H+ + tartronate semialdehyde -> (R)-glycerate + NAD(P)+ in the system. tartronate semialdehyde reductase (EC 1.1.1.60), encoded by WP_009254252.1 or WP_081699432.1.
- ATP + (R)-glycerate -> 2-phospho-D-glycerate + ADP + H+ in the system. glycerate 2-kinase (EC 2.7.1.165), encoded by WP_009254251.1 or WP_009255255.1 or WP_025485424.1.
Subsystem: D-galactarate degradation I

- NADH-P-OR-NOP + H+ + tartronate semialdehyde -> (R)-glycerate + NAD(P)+ in the system. tartronate semialdehyde reductase (EC 1.1.1.60), encoded by WP_009254252.1 or WP_081699432.1.
- ATP + (R)-glycerate -> 2-phospho-D-glycerate + ADP + H+ in the system. glycerate 2-kinase (EC 2.7.1.165), encoded by WP_009254251.1 or WP_009255255.1 or WP_025485424.1.
Subsystem: D-glucarate degradation I

- GDP-alpha-D-mannose -> GDP-4-dehydro-alpha-D-rhamnose + H2O in the system. GDP-D-mannose 4,6-dehydratase;GDP-mannose 4,6-dehydratase;GDP-alpha-D-mannose 4,6-dehydratase;GDP-D-mannose dehydratase (EC 4.2.1.47), encoded by WP_009251428.1.
Subsystem: GDP-6-deoxy-D-talose biosynthesis

- GDP-alpha-D-mannose -> GDP-4-dehydro-alpha-D-rhamnose + H2O in the system. GDP-D-mannose 4,6-dehydratase;GDP-mannose 4,6-dehydratase;GDP-alpha-D-mannose 4,6-dehydratase;GDP-D-mannose dehydratase (EC 4.2.1.47), encoded by WP_009251428.1.
Subsystem: GDP-D-perosamine biosynthesis

- GDP-alpha-D-mannose -> GDP-4-dehydro-alpha-D-rhamnose + H2O in the system. GDP-D-mannose 4,6-dehydratase;GDP-mannose 4,6-dehydratase;GDP-alpha-D-mannose 4,6-dehydratase;GDP-D-mannose dehydratase (EC 4.2.1.47), encoded by WP_009251428.1.
Subsystem: GDP-D-rhamnose biosynthesis

- GDP-alpha-D-mannose -> GDP-4-dehydro-alpha-D-rhamnose + H2O in the system. GDP-D-mannose 4,6-dehydratase;GDP-mannose 4,6-dehydratase;GDP-alpha-D-mannose 4,6-dehydratase;GDP-D-mannose dehydratase (EC 4.2.1.47), encoded by WP_009251428.1.
Subsystem: GDP-L-colitose biosynthesis

- GDP-alpha-D-mannose -> GDP-4-dehydro-alpha-D-rhamnose + H2O in the system. GDP-D-mannose 4,6-dehydratase;GDP-mannose 4,6-dehydratase;GDP-alpha-D-mannose 4,6-dehydratase;GDP-D-mannose dehydratase (EC 4.2.1.47), encoded by WP_009251428.1.
Subsystem: GDP-L-fucose biosynthesis I (from GDP-D-mannose)

- GDP-alpha-D-mannose -> GDP-4-dehydro-alpha-D-rhamnose + H2O in the system. GDP-D-mannose 4,6-dehydratase;GDP-mannose 4,6-dehydratase;GDP-alpha-D-mannose 4,6-dehydratase;GDP-D-mannose dehydratase (EC 4.2.1.47), encoded by WP_009251428.1.
Subsystem: GDP-mycosamine biosynthesis

- aldehydo-L-galactonate + NAD+ <-> D-tagaturonate + NADH + H+ in the system. L-galactonate 5-dehydrogenase;L-galactonate oxidoreductase (EC 1.1.1.414), encoded by WP_009254202.1.
Subsystem: L-galactonate degradation

- 5-10-METHENYL-THF-GLU-N + H2O <-> FORMYL-THF-GLU-N + H+ in the system. methenyl tetrahydrofolate cyclohydrolase;methenyltetrahydrofolate cyclohydrolase;5,10-methenyltetrahydrofolate 5-hydrolase (decyclizing);5,10-methenyl-tetrahydropteroyl-[gamma-Glu] 5-hydrolase (decyclizing) (EC 3.5.4.9), encoded by WP_009252827.1.
- N1-(5-phospho-beta-D-ribosyl)glycinamide + FORMYL-THF-GLU-N <-> N2-formyl-N1-(5-phospho-beta-D-ribosyl)glycinamide + H+ + H4PteGlun in the system. phosphoribosylglycinamide formyltransferase (EC 2.1.2.2), encoded by WP_009253881.1 or WP_009253882.1.
Subsystem: tetrahydrofolate salvage from 5,10-methenyltetrahydrofolate

- N-acetyl-beta-D-glucosamine-1,6-anhydro-N-acetyl-beta-D-muramate + H2O -> 1,6-anhydro-N-acetyl-beta-muramate + N-acetyl-beta-D-glucosamine in the system. beta-N-acetylhexosaminidase;glcNAc-1,6-anhMurNAcaminidase (EC 3.2.1.52), encoded by WP_016359887.1.
Subsystem: anhydromuropeptides recycling II

- UDP-alpha-D-galactose <-> UDP-alpha-D-galactofuranose in the system. UDP-galactopyranose mutase (EC 5.4.99.9), encoded by WP_009256203.1 or WP_009256372.1.
Subsystem: O-antigen building blocks biosynthesis (E. coli)

- UDP-alpha-D-galactose <-> UDP-alpha-D-galactofuranose in the system. UDP-galactopyranose mutase (EC 5.4.99.9), encoded by WP_009256203.1 or WP_009256372.1.
Subsystem: UDP-alpha-D-galactofuranose biosynthesis

- UDP-alpha-D-glucose <-> UDP-alpha-D-galactose in the system. UDP-glucose 4-epimerase;UDP-galactose 4-epimerase;UDP-D-glucose/UDP-D-galactose 4-epimerase;UDP-glucose-4-epimerase (EC 5.1.3.2), encoded by WP_009256241.1.
- UDP-alpha-D-galactose <-> UDP-alpha-D-galactofuranose in the system. UDP-galactopyranose mutase (EC 5.4.99.9), encoded by WP_009256203.1 or WP_009256372.1.
Subsystem: mycolyl-arabinogalactan-peptidoglycan complex biosynthesis

- UDP-alpha-D-glucose <-> UDP-alpha-D-galactose in the system. UDP-glucose 4-epimerase;UDP-galactose 4-epimerase;UDP-D-glucose/UDP-D-galactose 4-epimerase;UDP-glucose-4-epimerase (EC 5.1.3.2), encoded by WP_009256241.1.
- UDP-alpha-D-galactose <-> UDP-alpha-D-galactofuranose in the system. UDP-galactopyranose mutase (EC 5.4.99.9), encoded by WP_009256203.1 or WP_009256372.1.
Subsystem: superpathway of UDP-glucose-derived O-antigen building blocks biosynthesis

- aldehydo-D-galacturonate <-> D-tagaturonate in the system. D-galacturonate isomerase (EC 5.3.1.12), encoded by WP_009251970.1 or WP_009253209.1.
Subsystem: pectin degradation II

- guanosine + phosphate <-> guanine + alpha-D-ribose-1-phosphate in the system. guanosine phosphorylase (EC 2.4.2.15, 2.4.2.1), encoded by WP_009252300.1.
Subsystem: guanosine nucleotides degradation III

- guanosine + phosphate <-> guanine + alpha-D-ribose-1-phosphate in the system. guanosine phosphorylase (EC 2.4.2.15, 2.4.2.1), encoded by WP_009252300.1.
- phosphate + uridine <-> alpha-D-ribose-1-phosphate + uracil in the system. uridine phosphorylase (EC 2.4.2.2, 2.4.2.3), encoded by WP_009253144.1.
Subsystem: nucleoside and nucleotide degradation (archaea)

- D-galactonate -> 2-dehydro-3-deoxy-D-galactonate + H2O in the system. D-galactonate dehydratase (EC 4.2.1.140, 4.2.1.6), encoded by WP_009251583.1.
Subsystem: D-galactonate degradation

- alpha-D-galactopyranose + ATP <-> ADP + alpha-D-galactose 1-phosphate + H+ in the system. galactokinase (EC 2.7.1.6), encoded by WP_009251614.1.
- UDP-alpha-D-glucose <-> UDP-alpha-D-galactose in the system. UDP-glucose 4-epimerase;UDP-galactose 4-epimerase;UDP-D-glucose/UDP-D-galactose 4-epimerase;UDP-glucose-4-epimerase (EC 5.1.3.2), encoded by WP_009256241.1.
Subsystem: D-galactose detoxification